Fatty acid activation (endoplasmic reticular) in an organism that the file does not name (part 3 of 7)
Subsystem of ecMouseGEM_batch (ecModels, model), a genome-scale metabolic model of an organism that the file does not name. It holds 1094 reactions and 11 genes.

321. (reversible) (No4)
   4.6296e-05 prot_Q9CZW4 [cytosol] + pmet_MA-R02962_REV [endoplasmic reticulum] -> (13Z)-octadecenoic acid [endoplasmic reticulum] + ATP [endoplasmic reticulum] + CoA [endoplasmic reticulum]
   Genes: Acsl3

322. (reversible) (No5)
   4.6296e-05 prot_Q9QUJ7 [cytosol] + pmet_MA-R02962_REV [endoplasmic reticulum] -> (13Z)-octadecenoic acid [endoplasmic reticulum] + ATP [endoplasmic reticulum] + CoA [endoplasmic reticulum]
   Genes: Acsl4

323. (reversible) (No6)
   4.6296e-05 prot_Q8JZR0 [cytosol] + pmet_MA-R02962_REV [endoplasmic reticulum] -> (13Z)-octadecenoic acid [endoplasmic reticulum] + ATP [endoplasmic reticulum] + CoA [endoplasmic reticulum]
   Genes: Acsl5

324. (reversible) (No7)
   4.6296e-05 prot_Q91WC3 [cytosol] + pmet_MA-R02962_REV [endoplasmic reticulum] -> (13Z)-octadecenoic acid [endoplasmic reticulum] + ATP [endoplasmic reticulum] + CoA [endoplasmic reticulum]
   Genes: Acsl6

325. (reversible) (No8)
   4.6296e-05 prot_Q5F2C3 [cytosol] + pmet_MA-R02962_REV [endoplasmic reticulum] -> (13Z)-octadecenoic acid [endoplasmic reticulum] + ATP [endoplasmic reticulum] + CoA [endoplasmic reticulum]
   Genes: Meikin

326. (reversible) (No9)
   4.6296e-05 prot_O35488 [cytosol] + pmet_MA-R02962_REV [endoplasmic reticulum] -> (13Z)-octadecenoic acid [endoplasmic reticulum] + ATP [endoplasmic reticulum] + CoA [endoplasmic reticulum]
   Genes: Slc27a2

327. (No2)
   4.6296e-05 prot_Q2XU92 [cytosol] + pmet_MA-R02962 [endoplasmic reticulum] -> (13Z)-octadecenoyl-CoA [endoplasmic reticulum] + AMP [endoplasmic reticulum] + PPi [endoplasmic reticulum]
   Genes: Acsbg2

328. (No3)
   4.6296e-05 prot_P41216 [cytosol] + pmet_MA-R02962 [endoplasmic reticulum] -> (13Z)-octadecenoyl-CoA [endoplasmic reticulum] + AMP [endoplasmic reticulum] + PPi [endoplasmic reticulum]
   Genes: Acsl1

329. (No4)
   4.6296e-05 prot_Q9CZW4 [cytosol] + pmet_MA-R02962 [endoplasmic reticulum] -> (13Z)-octadecenoyl-CoA [endoplasmic reticulum] + AMP [endoplasmic reticulum] + PPi [endoplasmic reticulum]
   Genes: Acsl3

330. (No5)
   4.6296e-05 prot_Q9QUJ7 [cytosol] + pmet_MA-R02962 [endoplasmic reticulum] -> (13Z)-octadecenoyl-CoA [endoplasmic reticulum] + AMP [endoplasmic reticulum] + PPi [endoplasmic reticulum]
   Genes: Acsl4

331. (No6)
   4.6296e-05 prot_Q8JZR0 [cytosol] + pmet_MA-R02962 [endoplasmic reticulum] -> (13Z)-octadecenoyl-CoA [endoplasmic reticulum] + AMP [endoplasmic reticulum] + PPi [endoplasmic reticulum]
   Genes: Acsl5

332. (No7)
   4.6296e-05 prot_Q91WC3 [cytosol] + pmet_MA-R02962 [endoplasmic reticulum] -> (13Z)-octadecenoyl-CoA [endoplasmic reticulum] + AMP [endoplasmic reticulum] + PPi [endoplasmic reticulum]
   Genes: Acsl6

333. (No8)
   4.6296e-05 prot_Q5F2C3 [cytosol] + pmet_MA-R02962 [endoplasmic reticulum] -> (13Z)-octadecenoyl-CoA [endoplasmic reticulum] + AMP [endoplasmic reticulum] + PPi [endoplasmic reticulum]
   Genes: Meikin

334. (No9)
   4.6296e-05 prot_O35488 [cytosol] + pmet_MA-R02962 [endoplasmic reticulum] -> (13Z)-octadecenoyl-CoA [endoplasmic reticulum] + AMP [endoplasmic reticulum] + PPi [endoplasmic reticulum]
   Genes: Slc27a2

335. (arm)
   AMP + cis-vaccenoyl-CoA + PPi -> pmet_MA-R02963  (endoplasmic reticulum)
   Genes: Acsbg1 or Acsbg2 or Acsl1 or Acsl3 or Acsl4 or Acsl5 or Acsl6 or Meikin or Slc27a2

336. (No1)
   4.6296e-05 prot_Q99PU5 [cytosol] + pmet_MA-R02963 [endoplasmic reticulum] -> ATP [endoplasmic reticulum] + cis-vaccenic acid [endoplasmic reticulum] + CoA [endoplasmic reticulum]
   Genes: Acsbg1

337. (reversible) (arm)
   ATP + cis-vaccenic acid + CoA -> pmet_MA-R02963_REV  (endoplasmic reticulum)
   Genes: Acsbg1 or Acsbg2 or Acsl1 or Acsl3 or Acsl4 or Acsl5 or Acsl6 or Meikin or Slc27a2

338. (reversible) (No1)
   4.6296e-05 prot_Q99PU5 [cytosol] + pmet_MA-R02963_REV [endoplasmic reticulum] -> AMP [endoplasmic reticulum] + cis-vaccenoyl-CoA [endoplasmic reticulum] + PPi [endoplasmic reticulum]
   Genes: Acsbg1

339. (reversible) (No2)
   4.6296e-05 prot_Q2XU92 [cytosol] + pmet_MA-R02963_REV [endoplasmic reticulum] -> AMP [endoplasmic reticulum] + cis-vaccenoyl-CoA [endoplasmic reticulum] + PPi [endoplasmic reticulum]
   Genes: Acsbg2

340. (reversible) (No3)
   4.6296e-05 prot_P41216 [cytosol] + pmet_MA-R02963_REV [endoplasmic reticulum] -> AMP [endoplasmic reticulum] + cis-vaccenoyl-CoA [endoplasmic reticulum] + PPi [endoplasmic reticulum]
   Genes: Acsl1

341. (reversible) (No4)
   4.6296e-05 prot_Q9CZW4 [cytosol] + pmet_MA-R02963_REV [endoplasmic reticulum] -> AMP [endoplasmic reticulum] + cis-vaccenoyl-CoA [endoplasmic reticulum] + PPi [endoplasmic reticulum]
   Genes: Acsl3

342. (reversible) (No5)
   4.6296e-05 prot_Q9QUJ7 [cytosol] + pmet_MA-R02963_REV [endoplasmic reticulum] -> AMP [endoplasmic reticulum] + cis-vaccenoyl-CoA [endoplasmic reticulum] + PPi [endoplasmic reticulum]
   Genes: Acsl4

343. (reversible) (No6)
   4.6296e-05 prot_Q8JZR0 [cytosol] + pmet_MA-R02963_REV [endoplasmic reticulum] -> AMP [endoplasmic reticulum] + cis-vaccenoyl-CoA [endoplasmic reticulum] + PPi [endoplasmic reticulum]
   Genes: Acsl5

344. (reversible) (No7)
   4.6296e-05 prot_Q91WC3 [cytosol] + pmet_MA-R02963_REV [endoplasmic reticulum] -> AMP [endoplasmic reticulum] + cis-vaccenoyl-CoA [endoplasmic reticulum] + PPi [endoplasmic reticulum]
   Genes: Acsl6

345. (reversible) (No8)
   4.6296e-05 prot_Q5F2C3 [cytosol] + pmet_MA-R02963_REV [endoplasmic reticulum] -> AMP [endoplasmic reticulum] + cis-vaccenoyl-CoA [endoplasmic reticulum] + PPi [endoplasmic reticulum]
   Genes: Meikin

346. (reversible) (No9)
   4.6296e-05 prot_O35488 [cytosol] + pmet_MA-R02963_REV [endoplasmic reticulum] -> AMP [endoplasmic reticulum] + cis-vaccenoyl-CoA [endoplasmic reticulum] + PPi [endoplasmic reticulum]
   Genes: Slc27a2

347. (No2)
   4.6296e-05 prot_Q2XU92 [cytosol] + pmet_MA-R02963 [endoplasmic reticulum] -> ATP [endoplasmic reticulum] + cis-vaccenic acid [endoplasmic reticulum] + CoA [endoplasmic reticulum]
   Genes: Acsbg2

348. (No3)
   4.6296e-05 prot_P41216 [cytosol] + pmet_MA-R02963 [endoplasmic reticulum] -> ATP [endoplasmic reticulum] + cis-vaccenic acid [endoplasmic reticulum] + CoA [endoplasmic reticulum]
   Genes: Acsl1

349. (No4)
   4.6296e-05 prot_Q9CZW4 [cytosol] + pmet_MA-R02963 [endoplasmic reticulum] -> ATP [endoplasmic reticulum] + cis-vaccenic acid [endoplasmic reticulum] + CoA [endoplasmic reticulum]
   Genes: Acsl3

350. (No5)
   4.6296e-05 prot_Q9QUJ7 [cytosol] + pmet_MA-R02963 [endoplasmic reticulum] -> ATP [endoplasmic reticulum] + cis-vaccenic acid [endoplasmic reticulum] + CoA [endoplasmic reticulum]
   Genes: Acsl4

351. (No6)
   4.6296e-05 prot_Q8JZR0 [cytosol] + pmet_MA-R02963 [endoplasmic reticulum] -> ATP [endoplasmic reticulum] + cis-vaccenic acid [endoplasmic reticulum] + CoA [endoplasmic reticulum]
   Genes: Acsl5

352. (No7)
   4.6296e-05 prot_Q91WC3 [cytosol] + pmet_MA-R02963 [endoplasmic reticulum] -> ATP [endoplasmic reticulum] + cis-vaccenic acid [endoplasmic reticulum] + CoA [endoplasmic reticulum]
   Genes: Acsl6

353. (No8)
   4.6296e-05 prot_Q5F2C3 [cytosol] + pmet_MA-R02963 [endoplasmic reticulum] -> ATP [endoplasmic reticulum] + cis-vaccenic acid [endoplasmic reticulum] + CoA [endoplasmic reticulum]
   Genes: Meikin

354. (No9)
   4.6296e-05 prot_O35488 [cytosol] + pmet_MA-R02963 [endoplasmic reticulum] -> ATP [endoplasmic reticulum] + cis-vaccenic acid [endoplasmic reticulum] + CoA [endoplasmic reticulum]
   Genes: Slc27a2

355. (arm)
   (6Z,9Z)-octadecadienoic acid + ATP + CoA -> pmet_MA-R02964  (endoplasmic reticulum)
   Genes: Acsbg1 or Acsbg2 or Acsl1 or Acsl3 or Acsl4 or Acsl5 or Acsl6 or Meikin or Slc27a2

356. (No1)
   4.6296e-05 prot_Q99PU5 [cytosol] + pmet_MA-R02964 [endoplasmic reticulum] -> (6Z,9Z)-octadecadienoyl-CoA [endoplasmic reticulum] + AMP [endoplasmic reticulum] + PPi [endoplasmic reticulum]
   Genes: Acsbg1

357. (reversible) (arm)
   (6Z,9Z)-octadecadienoyl-CoA + AMP + PPi -> pmet_MA-R02964_REV  (endoplasmic reticulum)
   Genes: Acsbg1 or Acsbg2 or Acsl1 or Acsl3 or Acsl4 or Acsl5 or Acsl6 or Meikin or Slc27a2

358. (reversible) (No1)
   4.6296e-05 prot_Q99PU5 [cytosol] + pmet_MA-R02964_REV [endoplasmic reticulum] -> (6Z,9Z)-octadecadienoic acid [endoplasmic reticulum] + ATP [endoplasmic reticulum] + CoA [endoplasmic reticulum]
   Genes: Acsbg1

359. (reversible) (No2)
   4.6296e-05 prot_Q2XU92 [cytosol] + pmet_MA-R02964_REV [endoplasmic reticulum] -> (6Z,9Z)-octadecadienoic acid [endoplasmic reticulum] + ATP [endoplasmic reticulum] + CoA [endoplasmic reticulum]
   Genes: Acsbg2

360. (reversible) (No3)
   4.6296e-05 prot_P41216 [cytosol] + pmet_MA-R02964_REV [endoplasmic reticulum] -> (6Z,9Z)-octadecadienoic acid [endoplasmic reticulum] + ATP [endoplasmic reticulum] + CoA [endoplasmic reticulum]
   Genes: Acsl1

361. (reversible) (No4)
   4.6296e-05 prot_Q9CZW4 [cytosol] + pmet_MA-R02964_REV [endoplasmic reticulum] -> (6Z,9Z)-octadecadienoic acid [endoplasmic reticulum] + ATP [endoplasmic reticulum] + CoA [endoplasmic reticulum]
   Genes: Acsl3

362. (reversible) (No5)
   4.6296e-05 prot_Q9QUJ7 [cytosol] + pmet_MA-R02964_REV [endoplasmic reticulum] -> (6Z,9Z)-octadecadienoic acid [endoplasmic reticulum] + ATP [endoplasmic reticulum] + CoA [endoplasmic reticulum]
   Genes: Acsl4

363. (reversible) (No6)
   4.6296e-05 prot_Q8JZR0 [cytosol] + pmet_MA-R02964_REV [endoplasmic reticulum] -> (6Z,9Z)-octadecadienoic acid [endoplasmic reticulum] + ATP [endoplasmic reticulum] + CoA [endoplasmic reticulum]
   Genes: Acsl5

364. (reversible) (No7)
   4.6296e-05 prot_Q91WC3 [cytosol] + pmet_MA-R02964_REV [endoplasmic reticulum] -> (6Z,9Z)-octadecadienoic acid [endoplasmic reticulum] + ATP [endoplasmic reticulum] + CoA [endoplasmic reticulum]
   Genes: Acsl6

365. (reversible) (No8)
   4.6296e-05 prot_Q5F2C3 [cytosol] + pmet_MA-R02964_REV [endoplasmic reticulum] -> (6Z,9Z)-octadecadienoic acid [endoplasmic reticulum] + ATP [endoplasmic reticulum] + CoA [endoplasmic reticulum]
   Genes: Meikin

366. (reversible) (No9)
   4.6296e-05 prot_O35488 [cytosol] + pmet_MA-R02964_REV [endoplasmic reticulum] -> (6Z,9Z)-octadecadienoic acid [endoplasmic reticulum] + ATP [endoplasmic reticulum] + CoA [endoplasmic reticulum]
   Genes: Slc27a2

367. (No2)
   4.6296e-05 prot_Q2XU92 [cytosol] + pmet_MA-R02964 [endoplasmic reticulum] -> (6Z,9Z)-octadecadienoyl-CoA [endoplasmic reticulum] + AMP [endoplasmic reticulum] + PPi [endoplasmic reticulum]
   Genes: Acsbg2

368. (No3)
   4.6296e-05 prot_P41216 [cytosol] + pmet_MA-R02964 [endoplasmic reticulum] -> (6Z,9Z)-octadecadienoyl-CoA [endoplasmic reticulum] + AMP [endoplasmic reticulum] + PPi [endoplasmic reticulum]
   Genes: Acsl1

369. (No4)
   4.6296e-05 prot_Q9CZW4 [cytosol] + pmet_MA-R02964 [endoplasmic reticulum] -> (6Z,9Z)-octadecadienoyl-CoA [endoplasmic reticulum] + AMP [endoplasmic reticulum] + PPi [endoplasmic reticulum]
   Genes: Acsl3

370. (No5)
   4.6296e-05 prot_Q9QUJ7 [cytosol] + pmet_MA-R02964 [endoplasmic reticulum] -> (6Z,9Z)-octadecadienoyl-CoA [endoplasmic reticulum] + AMP [endoplasmic reticulum] + PPi [endoplasmic reticulum]
   Genes: Acsl4

371. (No6)
   4.6296e-05 prot_Q8JZR0 [cytosol] + pmet_MA-R02964 [endoplasmic reticulum] -> (6Z,9Z)-octadecadienoyl-CoA [endoplasmic reticulum] + AMP [endoplasmic reticulum] + PPi [endoplasmic reticulum]
   Genes: Acsl5

372. (No7)
   4.6296e-05 prot_Q91WC3 [cytosol] + pmet_MA-R02964 [endoplasmic reticulum] -> (6Z,9Z)-octadecadienoyl-CoA [endoplasmic reticulum] + AMP [endoplasmic reticulum] + PPi [endoplasmic reticulum]
   Genes: Acsl6

373. (No8)
   4.6296e-05 prot_Q5F2C3 [cytosol] + pmet_MA-R02964 [endoplasmic reticulum] -> (6Z,9Z)-octadecadienoyl-CoA [endoplasmic reticulum] + AMP [endoplasmic reticulum] + PPi [endoplasmic reticulum]
   Genes: Meikin

374. (No9)
   4.6296e-05 prot_O35488 [cytosol] + pmet_MA-R02964 [endoplasmic reticulum] -> (6Z,9Z)-octadecadienoyl-CoA [endoplasmic reticulum] + AMP [endoplasmic reticulum] + PPi [endoplasmic reticulum]
   Genes: Slc27a2

375. (arm)
   AMP + nonadecanoyl-CoA + PPi -> pmet_MA-R02965  (endoplasmic reticulum)
   Genes: Acsbg1 or Acsbg2 or Acsl1 or Acsl3 or Acsl4 or Acsl5 or Acsl6 or Meikin or Slc27a2

376. (No1)
   4.6296e-05 prot_Q99PU5 [cytosol] + pmet_MA-R02965 [endoplasmic reticulum] -> ATP [endoplasmic reticulum] + CoA [endoplasmic reticulum] + nonadecylic acid [endoplasmic reticulum]
   Genes: Acsbg1

377. (reversible) (arm)
   ATP + CoA + nonadecylic acid -> pmet_MA-R02965_REV  (endoplasmic reticulum)
   Genes: Acsbg1 or Acsbg2 or Acsl1 or Acsl3 or Acsl4 or Acsl5 or Acsl6 or Meikin or Slc27a2

378. (reversible) (No1)
   4.6296e-05 prot_Q99PU5 [cytosol] + pmet_MA-R02965_REV [endoplasmic reticulum] -> AMP [endoplasmic reticulum] + nonadecanoyl-CoA [endoplasmic reticulum] + PPi [endoplasmic reticulum]
   Genes: Acsbg1

379. (reversible) (No2)
   4.6296e-05 prot_Q2XU92 [cytosol] + pmet_MA-R02965_REV [endoplasmic reticulum] -> AMP [endoplasmic reticulum] + nonadecanoyl-CoA [endoplasmic reticulum] + PPi [endoplasmic reticulum]
   Genes: Acsbg2

380. (reversible) (No3)
   4.6296e-05 prot_P41216 [cytosol] + pmet_MA-R02965_REV [endoplasmic reticulum] -> AMP [endoplasmic reticulum] + nonadecanoyl-CoA [endoplasmic reticulum] + PPi [endoplasmic reticulum]
   Genes: Acsl1

381. (reversible) (No4)
   4.6296e-05 prot_Q9CZW4 [cytosol] + pmet_MA-R02965_REV [endoplasmic reticulum] -> AMP [endoplasmic reticulum] + nonadecanoyl-CoA [endoplasmic reticulum] + PPi [endoplasmic reticulum]
   Genes: Acsl3

382. (reversible) (No5)
   4.6296e-05 prot_Q9QUJ7 [cytosol] + pmet_MA-R02965_REV [endoplasmic reticulum] -> AMP [endoplasmic reticulum] + nonadecanoyl-CoA [endoplasmic reticulum] + PPi [endoplasmic reticulum]
   Genes: Acsl4

383. (reversible) (No6)
   4.6296e-05 prot_Q8JZR0 [cytosol] + pmet_MA-R02965_REV [endoplasmic reticulum] -> AMP [endoplasmic reticulum] + nonadecanoyl-CoA [endoplasmic reticulum] + PPi [endoplasmic reticulum]
   Genes: Acsl5

384. (reversible) (No7)
   4.6296e-05 prot_Q91WC3 [cytosol] + pmet_MA-R02965_REV [endoplasmic reticulum] -> AMP [endoplasmic reticulum] + nonadecanoyl-CoA [endoplasmic reticulum] + PPi [endoplasmic reticulum]
   Genes: Acsl6

385. (reversible) (No8)
   4.6296e-05 prot_Q5F2C3 [cytosol] + pmet_MA-R02965_REV [endoplasmic reticulum] -> AMP [endoplasmic reticulum] + nonadecanoyl-CoA [endoplasmic reticulum] + PPi [endoplasmic reticulum]
   Genes: Meikin

386. (reversible) (No9)
   4.6296e-05 prot_O35488 [cytosol] + pmet_MA-R02965_REV [endoplasmic reticulum] -> AMP [endoplasmic reticulum] + nonadecanoyl-CoA [endoplasmic reticulum] + PPi [endoplasmic reticulum]
   Genes: Slc27a2

387. (No2)
   4.6296e-05 prot_Q2XU92 [cytosol] + pmet_MA-R02965 [endoplasmic reticulum] -> ATP [endoplasmic reticulum] + CoA [endoplasmic reticulum] + nonadecylic acid [endoplasmic reticulum]
   Genes: Acsbg2

388. (No3)
   4.6296e-05 prot_P41216 [cytosol] + pmet_MA-R02965 [endoplasmic reticulum] -> ATP [endoplasmic reticulum] + CoA [endoplasmic reticulum] + nonadecylic acid [endoplasmic reticulum]
   Genes: Acsl1

389. (No4)
   4.6296e-05 prot_Q9CZW4 [cytosol] + pmet_MA-R02965 [endoplasmic reticulum] -> ATP [endoplasmic reticulum] + CoA [endoplasmic reticulum] + nonadecylic acid [endoplasmic reticulum]
   Genes: Acsl3

390. (No5)
   4.6296e-05 prot_Q9QUJ7 [cytosol] + pmet_MA-R02965 [endoplasmic reticulum] -> ATP [endoplasmic reticulum] + CoA [endoplasmic reticulum] + nonadecylic acid [endoplasmic reticulum]
   Genes: Acsl4

391. (No6)
   4.6296e-05 prot_Q8JZR0 [cytosol] + pmet_MA-R02965 [endoplasmic reticulum] -> ATP [endoplasmic reticulum] + CoA [endoplasmic reticulum] + nonadecylic acid [endoplasmic reticulum]
   Genes: Acsl5

392. (No7)
   4.6296e-05 prot_Q91WC3 [cytosol] + pmet_MA-R02965 [endoplasmic reticulum] -> ATP [endoplasmic reticulum] + CoA [endoplasmic reticulum] + nonadecylic acid [endoplasmic reticulum]
   Genes: Acsl6

393. (No8)
   4.6296e-05 prot_Q5F2C3 [cytosol] + pmet_MA-R02965 [endoplasmic reticulum] -> ATP [endoplasmic reticulum] + CoA [endoplasmic reticulum] + nonadecylic acid [endoplasmic reticulum]
   Genes: Meikin

394. (No9)
   4.6296e-05 prot_O35488 [cytosol] + pmet_MA-R02965 [endoplasmic reticulum] -> ATP [endoplasmic reticulum] + CoA [endoplasmic reticulum] + nonadecylic acid [endoplasmic reticulum]
   Genes: Slc27a2

395. (arm)
   AMP + eicosanoyl-CoA + PPi -> pmet_MA-R02966  (endoplasmic reticulum)
   Genes: Acsbg1 or Acsbg2 or Acsl1 or Acsl3 or Acsl4 or Acsl5 or Acsl6 or Meikin or Slc27a2

396. (No1)
   4.6296e-05 prot_Q99PU5 [cytosol] + pmet_MA-R02966 [endoplasmic reticulum] -> ATP [endoplasmic reticulum] + CoA [endoplasmic reticulum] + eicosanoate [endoplasmic reticulum]
   Genes: Acsbg1

397. (reversible) (arm)
   ATP + CoA + eicosanoate -> pmet_MA-R02966_REV  (endoplasmic reticulum)
   Genes: Acsbg1 or Acsbg2 or Acsl1 or Acsl3 or Acsl4 or Acsl5 or Acsl6 or Meikin or Slc27a2

398. (reversible) (No1)
   4.6296e-05 prot_Q99PU5 [cytosol] + pmet_MA-R02966_REV [endoplasmic reticulum] -> AMP [endoplasmic reticulum] + eicosanoyl-CoA [endoplasmic reticulum] + PPi [endoplasmic reticulum]
   Genes: Acsbg1

399. (reversible) (No2)
   4.6296e-05 prot_Q2XU92 [cytosol] + pmet_MA-R02966_REV [endoplasmic reticulum] -> AMP [endoplasmic reticulum] + eicosanoyl-CoA [endoplasmic reticulum] + PPi [endoplasmic reticulum]
   Genes: Acsbg2

400. (reversible) (No3)
   4.6296e-05 prot_P41216 [cytosol] + pmet_MA-R02966_REV [endoplasmic reticulum] -> AMP [endoplasmic reticulum] + eicosanoyl-CoA [endoplasmic reticulum] + PPi [endoplasmic reticulum]
   Genes: Acsl1

401. (reversible) (No4)
   4.6296e-05 prot_Q9CZW4 [cytosol] + pmet_MA-R02966_REV [endoplasmic reticulum] -> AMP [endoplasmic reticulum] + eicosanoyl-CoA [endoplasmic reticulum] + PPi [endoplasmic reticulum]
   Genes: Acsl3

402. (reversible) (No5)
   4.6296e-05 prot_Q9QUJ7 [cytosol] + pmet_MA-R02966_REV [endoplasmic reticulum] -> AMP [endoplasmic reticulum] + eicosanoyl-CoA [endoplasmic reticulum] + PPi [endoplasmic reticulum]
   Genes: Acsl4

403. (reversible) (No6)
   4.6296e-05 prot_Q8JZR0 [cytosol] + pmet_MA-R02966_REV [endoplasmic reticulum] -> AMP [endoplasmic reticulum] + eicosanoyl-CoA [endoplasmic reticulum] + PPi [endoplasmic reticulum]
   Genes: Acsl5

404. (reversible) (No7)
   4.6296e-05 prot_Q91WC3 [cytosol] + pmet_MA-R02966_REV [endoplasmic reticulum] -> AMP [endoplasmic reticulum] + eicosanoyl-CoA [endoplasmic reticulum] + PPi [endoplasmic reticulum]
   Genes: Acsl6

405. (reversible) (No8)
   4.6296e-05 prot_Q5F2C3 [cytosol] + pmet_MA-R02966_REV [endoplasmic reticulum] -> AMP [endoplasmic reticulum] + eicosanoyl-CoA [endoplasmic reticulum] + PPi [endoplasmic reticulum]
   Genes: Meikin

406. (reversible) (No9)
   4.6296e-05 prot_O35488 [cytosol] + pmet_MA-R02966_REV [endoplasmic reticulum] -> AMP [endoplasmic reticulum] + eicosanoyl-CoA [endoplasmic reticulum] + PPi [endoplasmic reticulum]
   Genes: Slc27a2

407. (No2)
   4.6296e-05 prot_Q2XU92 [cytosol] + pmet_MA-R02966 [endoplasmic reticulum] -> ATP [endoplasmic reticulum] + CoA [endoplasmic reticulum] + eicosanoate [endoplasmic reticulum]
   Genes: Acsbg2

408. (No3)
   4.6296e-05 prot_P41216 [cytosol] + pmet_MA-R02966 [endoplasmic reticulum] -> ATP [endoplasmic reticulum] + CoA [endoplasmic reticulum] + eicosanoate [endoplasmic reticulum]
   Genes: Acsl1

409. (No4)
   4.6296e-05 prot_Q9CZW4 [cytosol] + pmet_MA-R02966 [endoplasmic reticulum] -> ATP [endoplasmic reticulum] + CoA [endoplasmic reticulum] + eicosanoate [endoplasmic reticulum]
   Genes: Acsl3

410. (No5)
   4.6296e-05 prot_Q9QUJ7 [cytosol] + pmet_MA-R02966 [endoplasmic reticulum] -> ATP [endoplasmic reticulum] + CoA [endoplasmic reticulum] + eicosanoate [endoplasmic reticulum]
   Genes: Acsl4

411. (No6)
   4.6296e-05 prot_Q8JZR0 [cytosol] + pmet_MA-R02966 [endoplasmic reticulum] -> ATP [endoplasmic reticulum] + CoA [endoplasmic reticulum] + eicosanoate [endoplasmic reticulum]
   Genes: Acsl5

412. (No7)
   4.6296e-05 prot_Q91WC3 [cytosol] + pmet_MA-R02966 [endoplasmic reticulum] -> ATP [endoplasmic reticulum] + CoA [endoplasmic reticulum] + eicosanoate [endoplasmic reticulum]
   Genes: Acsl6

413. (No8)
   4.6296e-05 prot_Q5F2C3 [cytosol] + pmet_MA-R02966 [endoplasmic reticulum] -> ATP [endoplasmic reticulum] + CoA [endoplasmic reticulum] + eicosanoate [endoplasmic reticulum]
   Genes: Meikin

414. (No9)
   4.6296e-05 prot_O35488 [cytosol] + pmet_MA-R02966 [endoplasmic reticulum] -> ATP [endoplasmic reticulum] + CoA [endoplasmic reticulum] + eicosanoate [endoplasmic reticulum]
   Genes: Slc27a2

415. (arm)
   (11Z)-eicosenoyl-CoA + AMP + PPi -> pmet_MA-R02967  (endoplasmic reticulum)
   Genes: Acsbg1 or Acsbg2 or Acsl1 or Acsl3 or Acsl4 or Acsl5 or Acsl6 or Meikin or Slc27a2

416. (No1)
   4.6296e-05 prot_Q99PU5 [cytosol] + pmet_MA-R02967 [endoplasmic reticulum] -> ATP [endoplasmic reticulum] + cis-gondoic acid [endoplasmic reticulum] + CoA [endoplasmic reticulum]
   Genes: Acsbg1

417. (reversible) (arm)
   ATP + cis-gondoic acid + CoA -> pmet_MA-R02967_REV  (endoplasmic reticulum)
   Genes: Acsbg1 or Acsbg2 or Acsl1 or Acsl3 or Acsl4 or Acsl5 or Acsl6 or Meikin or Slc27a2

418. (reversible) (No1)
   4.6296e-05 prot_Q99PU5 [cytosol] + pmet_MA-R02967_REV [endoplasmic reticulum] -> (11Z)-eicosenoyl-CoA [endoplasmic reticulum] + AMP [endoplasmic reticulum] + PPi [endoplasmic reticulum]
   Genes: Acsbg1

419. (reversible) (No2)
   4.6296e-05 prot_Q2XU92 [cytosol] + pmet_MA-R02967_REV [endoplasmic reticulum] -> (11Z)-eicosenoyl-CoA [endoplasmic reticulum] + AMP [endoplasmic reticulum] + PPi [endoplasmic reticulum]
   Genes: Acsbg2

420. (reversible) (No3)
   4.6296e-05 prot_P41216 [cytosol] + pmet_MA-R02967_REV [endoplasmic reticulum] -> (11Z)-eicosenoyl-CoA [endoplasmic reticulum] + AMP [endoplasmic reticulum] + PPi [endoplasmic reticulum]
   Genes: Acsl1

421. (reversible) (No4)
   4.6296e-05 prot_Q9CZW4 [cytosol] + pmet_MA-R02967_REV [endoplasmic reticulum] -> (11Z)-eicosenoyl-CoA [endoplasmic reticulum] + AMP [endoplasmic reticulum] + PPi [endoplasmic reticulum]
   Genes: Acsl3

422. (reversible) (No5)
   4.6296e-05 prot_Q9QUJ7 [cytosol] + pmet_MA-R02967_REV [endoplasmic reticulum] -> (11Z)-eicosenoyl-CoA [endoplasmic reticulum] + AMP [endoplasmic reticulum] + PPi [endoplasmic reticulum]
   Genes: Acsl4

423. (reversible) (No6)
   4.6296e-05 prot_Q8JZR0 [cytosol] + pmet_MA-R02967_REV [endoplasmic reticulum] -> (11Z)-eicosenoyl-CoA [endoplasmic reticulum] + AMP [endoplasmic reticulum] + PPi [endoplasmic reticulum]
   Genes: Acsl5

424. (reversible) (No7)
   4.6296e-05 prot_Q91WC3 [cytosol] + pmet_MA-R02967_REV [endoplasmic reticulum] -> (11Z)-eicosenoyl-CoA [endoplasmic reticulum] + AMP [endoplasmic reticulum] + PPi [endoplasmic reticulum]
   Genes: Acsl6

425. (reversible) (No8)
   4.6296e-05 prot_Q5F2C3 [cytosol] + pmet_MA-R02967_REV [endoplasmic reticulum] -> (11Z)-eicosenoyl-CoA [endoplasmic reticulum] + AMP [endoplasmic reticulum] + PPi [endoplasmic reticulum]
   Genes: Meikin

426. (reversible) (No9)
   4.6296e-05 prot_O35488 [cytosol] + pmet_MA-R02967_REV [endoplasmic reticulum] -> (11Z)-eicosenoyl-CoA [endoplasmic reticulum] + AMP [endoplasmic reticulum] + PPi [endoplasmic reticulum]
   Genes: Slc27a2

427. (No2)
   4.6296e-05 prot_Q2XU92 [cytosol] + pmet_MA-R02967 [endoplasmic reticulum] -> ATP [endoplasmic reticulum] + cis-gondoic acid [endoplasmic reticulum] + CoA [endoplasmic reticulum]
   Genes: Acsbg2

428. (No3)
   4.6296e-05 prot_P41216 [cytosol] + pmet_MA-R02967 [endoplasmic reticulum] -> ATP [endoplasmic reticulum] + cis-gondoic acid [endoplasmic reticulum] + CoA [endoplasmic reticulum]
   Genes: Acsl1

429. (No4)
   4.6296e-05 prot_Q9CZW4 [cytosol] + pmet_MA-R02967 [endoplasmic reticulum] -> ATP [endoplasmic reticulum] + cis-gondoic acid [endoplasmic reticulum] + CoA [endoplasmic reticulum]
   Genes: Acsl3

430. (No5)
   4.6296e-05 prot_Q9QUJ7 [cytosol] + pmet_MA-R02967 [endoplasmic reticulum] -> ATP [endoplasmic reticulum] + cis-gondoic acid [endoplasmic reticulum] + CoA [endoplasmic reticulum]
   Genes: Acsl4

431. (No6)
   4.6296e-05 prot_Q8JZR0 [cytosol] + pmet_MA-R02967 [endoplasmic reticulum] -> ATP [endoplasmic reticulum] + cis-gondoic acid [endoplasmic reticulum] + CoA [endoplasmic reticulum]
   Genes: Acsl5

432. (No7)
   4.6296e-05 prot_Q91WC3 [cytosol] + pmet_MA-R02967 [endoplasmic reticulum] -> ATP [endoplasmic reticulum] + cis-gondoic acid [endoplasmic reticulum] + CoA [endoplasmic reticulum]
   Genes: Acsl6

433. (No8)
   4.6296e-05 prot_Q5F2C3 [cytosol] + pmet_MA-R02967 [endoplasmic reticulum] -> ATP [endoplasmic reticulum] + cis-gondoic acid [endoplasmic reticulum] + CoA [endoplasmic reticulum]
   Genes: Meikin

434. (No9)
   4.6296e-05 prot_O35488 [cytosol] + pmet_MA-R02967 [endoplasmic reticulum] -> ATP [endoplasmic reticulum] + cis-gondoic acid [endoplasmic reticulum] + CoA [endoplasmic reticulum]
   Genes: Slc27a2

435. (arm)
   (13Z)-eicosenoic acid + ATP + CoA -> pmet_MA-R02968  (endoplasmic reticulum)
   Genes: Acsbg1 or Acsbg2 or Acsl1 or Acsl3 or Acsl4 or Acsl5 or Acsl6 or Meikin or Slc27a2

436. (No1)
   4.6296e-05 prot_Q99PU5 [cytosol] + pmet_MA-R02968 [endoplasmic reticulum] -> (13Z)-eicosenoyl-CoA [endoplasmic reticulum] + AMP [endoplasmic reticulum] + PPi [endoplasmic reticulum]
   Genes: Acsbg1

437. (reversible) (arm)
   (13Z)-eicosenoyl-CoA + AMP + PPi -> pmet_MA-R02968_REV  (endoplasmic reticulum)
   Genes: Acsbg1 or Acsbg2 or Acsl1 or Acsl3 or Acsl4 or Acsl5 or Acsl6 or Meikin or Slc27a2

438. (reversible) (No1)
   4.6296e-05 prot_Q99PU5 [cytosol] + pmet_MA-R02968_REV [endoplasmic reticulum] -> (13Z)-eicosenoic acid [endoplasmic reticulum] + ATP [endoplasmic reticulum] + CoA [endoplasmic reticulum]
   Genes: Acsbg1

439. (reversible) (No2)
   4.6296e-05 prot_Q2XU92 [cytosol] + pmet_MA-R02968_REV [endoplasmic reticulum] -> (13Z)-eicosenoic acid [endoplasmic reticulum] + ATP [endoplasmic reticulum] + CoA [endoplasmic reticulum]
   Genes: Acsbg2

440. (reversible) (No3)
   4.6296e-05 prot_P41216 [cytosol] + pmet_MA-R02968_REV [endoplasmic reticulum] -> (13Z)-eicosenoic acid [endoplasmic reticulum] + ATP [endoplasmic reticulum] + CoA [endoplasmic reticulum]
   Genes: Acsl1

441. (reversible) (No4)
   4.6296e-05 prot_Q9CZW4 [cytosol] + pmet_MA-R02968_REV [endoplasmic reticulum] -> (13Z)-eicosenoic acid [endoplasmic reticulum] + ATP [endoplasmic reticulum] + CoA [endoplasmic reticulum]
   Genes: Acsl3

442. (reversible) (No5)
   4.6296e-05 prot_Q9QUJ7 [cytosol] + pmet_MA-R02968_REV [endoplasmic reticulum] -> (13Z)-eicosenoic acid [endoplasmic reticulum] + ATP [endoplasmic reticulum] + CoA [endoplasmic reticulum]
   Genes: Acsl4

443. (reversible) (No6)
   4.6296e-05 prot_Q8JZR0 [cytosol] + pmet_MA-R02968_REV [endoplasmic reticulum] -> (13Z)-eicosenoic acid [endoplasmic reticulum] + ATP [endoplasmic reticulum] + CoA [endoplasmic reticulum]
   Genes: Acsl5

444. (reversible) (No7)
   4.6296e-05 prot_Q91WC3 [cytosol] + pmet_MA-R02968_REV [endoplasmic reticulum] -> (13Z)-eicosenoic acid [endoplasmic reticulum] + ATP [endoplasmic reticulum] + CoA [endoplasmic reticulum]
   Genes: Acsl6

445. (reversible) (No8)
   4.6296e-05 prot_Q5F2C3 [cytosol] + pmet_MA-R02968_REV [endoplasmic reticulum] -> (13Z)-eicosenoic acid [endoplasmic reticulum] + ATP [endoplasmic reticulum] + CoA [endoplasmic reticulum]
   Genes: Meikin

446. (reversible) (No9)
   4.6296e-05 prot_O35488 [cytosol] + pmet_MA-R02968_REV [endoplasmic reticulum] -> (13Z)-eicosenoic acid [endoplasmic reticulum] + ATP [endoplasmic reticulum] + CoA [endoplasmic reticulum]
   Genes: Slc27a2

447. (No2)
   4.6296e-05 prot_Q2XU92 [cytosol] + pmet_MA-R02968 [endoplasmic reticulum] -> (13Z)-eicosenoyl-CoA [endoplasmic reticulum] + AMP [endoplasmic reticulum] + PPi [endoplasmic reticulum]
   Genes: Acsbg2

448. (No3)
   4.6296e-05 prot_P41216 [cytosol] + pmet_MA-R02968 [endoplasmic reticulum] -> (13Z)-eicosenoyl-CoA [endoplasmic reticulum] + AMP [endoplasmic reticulum] + PPi [endoplasmic reticulum]
   Genes: Acsl1

449. (No4)
   4.6296e-05 prot_Q9CZW4 [cytosol] + pmet_MA-R02968 [endoplasmic reticulum] -> (13Z)-eicosenoyl-CoA [endoplasmic reticulum] + AMP [endoplasmic reticulum] + PPi [endoplasmic reticulum]
   Genes: Acsl3

450. (No5)
   4.6296e-05 prot_Q9QUJ7 [cytosol] + pmet_MA-R02968 [endoplasmic reticulum] -> (13Z)-eicosenoyl-CoA [endoplasmic reticulum] + AMP [endoplasmic reticulum] + PPi [endoplasmic reticulum]
   Genes: Acsl4

451. (No6)
   4.6296e-05 prot_Q8JZR0 [cytosol] + pmet_MA-R02968 [endoplasmic reticulum] -> (13Z)-eicosenoyl-CoA [endoplasmic reticulum] + AMP [endoplasmic reticulum] + PPi [endoplasmic reticulum]
   Genes: Acsl5

452. (No7)
   4.6296e-05 prot_Q91WC3 [cytosol] + pmet_MA-R02968 [endoplasmic reticulum] -> (13Z)-eicosenoyl-CoA [endoplasmic reticulum] + AMP [endoplasmic reticulum] + PPi [endoplasmic reticulum]
   Genes: Acsl6

453. (No8)
   4.6296e-05 prot_Q5F2C3 [cytosol] + pmet_MA-R02968 [endoplasmic reticulum] -> (13Z)-eicosenoyl-CoA [endoplasmic reticulum] + AMP [endoplasmic reticulum] + PPi [endoplasmic reticulum]
   Genes: Meikin

454. (No9)
   4.6296e-05 prot_O35488 [cytosol] + pmet_MA-R02968 [endoplasmic reticulum] -> (13Z)-eicosenoyl-CoA [endoplasmic reticulum] + AMP [endoplasmic reticulum] + PPi [endoplasmic reticulum]
   Genes: Slc27a2

455. (arm)
   9-eicosenoic acid + ATP + CoA -> pmet_MA-R02969  (endoplasmic reticulum)
   Genes: Acsbg1 or Acsbg2 or Acsl1 or Acsl3 or Acsl4 or Acsl5 or Acsl6 or Meikin or Slc27a2

456. (No1)
   4.6296e-05 prot_Q99PU5 [cytosol] + pmet_MA-R02969 [endoplasmic reticulum] -> 9-eicosenoyl-CoA [endoplasmic reticulum] + AMP [endoplasmic reticulum] + PPi [endoplasmic reticulum]
   Genes: Acsbg1

457. (reversible) (arm)
   9-eicosenoyl-CoA + AMP + PPi -> pmet_MA-R02969_REV  (endoplasmic reticulum)
   Genes: Acsbg1 or Acsbg2 or Acsl1 or Acsl3 or Acsl4 or Acsl5 or Acsl6 or Meikin or Slc27a2

458. (reversible) (No1)
   4.6296e-05 prot_Q99PU5 [cytosol] + pmet_MA-R02969_REV [endoplasmic reticulum] -> 9-eicosenoic acid [endoplasmic reticulum] + ATP [endoplasmic reticulum] + CoA [endoplasmic reticulum]
   Genes: Acsbg1

459. (reversible) (No2)
   4.6296e-05 prot_Q2XU92 [cytosol] + pmet_MA-R02969_REV [endoplasmic reticulum] -> 9-eicosenoic acid [endoplasmic reticulum] + ATP [endoplasmic reticulum] + CoA [endoplasmic reticulum]
   Genes: Acsbg2

460. (reversible) (No3)
   4.6296e-05 prot_P41216 [cytosol] + pmet_MA-R02969_REV [endoplasmic reticulum] -> 9-eicosenoic acid [endoplasmic reticulum] + ATP [endoplasmic reticulum] + CoA [endoplasmic reticulum]
   Genes: Acsl1

461. (reversible) (No4)
   4.6296e-05 prot_Q9CZW4 [cytosol] + pmet_MA-R02969_REV [endoplasmic reticulum] -> 9-eicosenoic acid [endoplasmic reticulum] + ATP [endoplasmic reticulum] + CoA [endoplasmic reticulum]
   Genes: Acsl3

462. (reversible) (No5)
   4.6296e-05 prot_Q9QUJ7 [cytosol] + pmet_MA-R02969_REV [endoplasmic reticulum] -> 9-eicosenoic acid [endoplasmic reticulum] + ATP [endoplasmic reticulum] + CoA [endoplasmic reticulum]
   Genes: Acsl4

463. (reversible) (No6)
   4.6296e-05 prot_Q8JZR0 [cytosol] + pmet_MA-R02969_REV [endoplasmic reticulum] -> 9-eicosenoic acid [endoplasmic reticulum] + ATP [endoplasmic reticulum] + CoA [endoplasmic reticulum]
   Genes: Acsl5

464. (reversible) (No7)
   4.6296e-05 prot_Q91WC3 [cytosol] + pmet_MA-R02969_REV [endoplasmic reticulum] -> 9-eicosenoic acid [endoplasmic reticulum] + ATP [endoplasmic reticulum] + CoA [endoplasmic reticulum]
   Genes: Acsl6

465. (reversible) (No8)
   4.6296e-05 prot_Q5F2C3 [cytosol] + pmet_MA-R02969_REV [endoplasmic reticulum] -> 9-eicosenoic acid [endoplasmic reticulum] + ATP [endoplasmic reticulum] + CoA [endoplasmic reticulum]
   Genes: Meikin

466. (reversible) (No9)
   4.6296e-05 prot_O35488 [cytosol] + pmet_MA-R02969_REV [endoplasmic reticulum] -> 9-eicosenoic acid [endoplasmic reticulum] + ATP [endoplasmic reticulum] + CoA [endoplasmic reticulum]
   Genes: Slc27a2

467. (No2)
   4.6296e-05 prot_Q2XU92 [cytosol] + pmet_MA-R02969 [endoplasmic reticulum] -> 9-eicosenoyl-CoA [endoplasmic reticulum] + AMP [endoplasmic reticulum] + PPi [endoplasmic reticulum]
   Genes: Acsbg2

468. (No3)
   4.6296e-05 prot_P41216 [cytosol] + pmet_MA-R02969 [endoplasmic reticulum] -> 9-eicosenoyl-CoA [endoplasmic reticulum] + AMP [endoplasmic reticulum] + PPi [endoplasmic reticulum]
   Genes: Acsl1

469. (No4)
   4.6296e-05 prot_Q9CZW4 [cytosol] + pmet_MA-R02969 [endoplasmic reticulum] -> 9-eicosenoyl-CoA [endoplasmic reticulum] + AMP [endoplasmic reticulum] + PPi [endoplasmic reticulum]
   Genes: Acsl3

470. (No5)
   4.6296e-05 prot_Q9QUJ7 [cytosol] + pmet_MA-R02969 [endoplasmic reticulum] -> 9-eicosenoyl-CoA [endoplasmic reticulum] + AMP [endoplasmic reticulum] + PPi [endoplasmic reticulum]
   Genes: Acsl4

471. (No6)
   4.6296e-05 prot_Q8JZR0 [cytosol] + pmet_MA-R02969 [endoplasmic reticulum] -> 9-eicosenoyl-CoA [endoplasmic reticulum] + AMP [endoplasmic reticulum] + PPi [endoplasmic reticulum]
   Genes: Acsl5

472. (No7)
   4.6296e-05 prot_Q91WC3 [cytosol] + pmet_MA-R02969 [endoplasmic reticulum] -> 9-eicosenoyl-CoA [endoplasmic reticulum] + AMP [endoplasmic reticulum] + PPi [endoplasmic reticulum]
   Genes: Acsl6

473. (No8)
   4.6296e-05 prot_Q5F2C3 [cytosol] + pmet_MA-R02969 [endoplasmic reticulum] -> 9-eicosenoyl-CoA [endoplasmic reticulum] + AMP [endoplasmic reticulum] + PPi [endoplasmic reticulum]
   Genes: Meikin

474. (No9)
   4.6296e-05 prot_O35488 [cytosol] + pmet_MA-R02969 [endoplasmic reticulum] -> 9-eicosenoyl-CoA [endoplasmic reticulum] + AMP [endoplasmic reticulum] + PPi [endoplasmic reticulum]
   Genes: Slc27a2

475. (arm)
   (8Z,11Z)-eicosadienoyl-CoA + AMP + PPi -> pmet_MA-R02970  (endoplasmic reticulum)
   Genes: Acsbg1 or Acsbg2 or Acsl1 or Acsl3 or Acsl4 or Acsl5 or Acsl6 or Meikin or Slc27a2

476. (No1)
   4.6296e-05 prot_Q99PU5 [cytosol] + pmet_MA-R02970 [endoplasmic reticulum] -> 8,11-eicosadienoic acid [endoplasmic reticulum] + ATP [endoplasmic reticulum] + CoA [endoplasmic reticulum]
   Genes: Acsbg1

477. (reversible) (arm)
   8,11-eicosadienoic acid + ATP + CoA -> pmet_MA-R02970_REV  (endoplasmic reticulum)
   Genes: Acsbg1 or Acsbg2 or Acsl1 or Acsl3 or Acsl4 or Acsl5 or Acsl6 or Meikin or Slc27a2

478. (reversible) (No1)
   4.6296e-05 prot_Q99PU5 [cytosol] + pmet_MA-R02970_REV [endoplasmic reticulum] -> (8Z,11Z)-eicosadienoyl-CoA [endoplasmic reticulum] + AMP [endoplasmic reticulum] + PPi [endoplasmic reticulum]
   Genes: Acsbg1